iAF1260b (zakandrewking/Theseus): Oxidative Phosphorylation
Organism: Escherichia coli str. K-12 substr. MG1655
52 reactions and 94 genes.

reaction | equation | compartment | EC | gene rule | PMID
ATP synthase four protons for one ATP periplasm | Phosphate [cytosol] + ADP [cytosol] + 4 H [periplasm] <=> H2O [cytosol] + ATP [cytosol] + 3 H [cytosol] | several | 3.6.3.14 | ((atpF [b3736] and atpE [b3737] and atpB [b3738]) and (atpC [b3731] and atpD [b3732] and atpG [b3733] and atpA [b3734] and atpH [b3735])) or ((atpF [b3736] and atpE [b3737] and atpB [b3738]) and (atpC [b3731] and atpD [b3732] and atpG [b3733] and atpA [b3734] and atpH [b3735]) and atpI [b3739]) | -
gamma butyrobetainyl CoA carnitine CoA transferase | L Carnitine + gamma butyrobetainyl CoA <=> L Carnitinyl CoA + gamma butyrobetaine | cytosol | 2.8.3.21 | caiB [b0038] | -
carnitine CoA racemase | L Carnitinyl CoA <=> D carnitinyl CoA | cytosol | 5.1.1 | caiD [b0036] | -
crotonobetainyl CoA carnitine CoA transferase | crotonobetainyl CoA + L Carnitine <=> crotonobetaine + L Carnitinyl CoA | cytosol | 2.8.3.21 | caiB [b0038] | -
Carnityl CoA dehydratse | L Carnitinyl CoA <=> H2O + crotonobetainyl CoA | cytosol | 4.2.1.149 | caiD [b0036] | -
Crotonobetaine CoA Ligase | crotonobetaine + ATP + CoA => Phosphate + crotonobetainyl CoA + ADP | cytosol | - | caiC [b0037] | -
Carnitine CoA Ligase | L Carnitine + ATP + CoA => L Carnitinyl CoA + Phosphate + ADP | cytosol | - | caiC [b0037] | -
D Carnitine CoA Ligase | ATP + D Carnitine + CoA => Phosphate + D carnitinyl CoA + ADP | cytosol | - | caiC [b0037] | -
cytochrome oxidase bd ubiquinol 8 2 protons periplasm | 2 H [cytosol] + Ubiquinol 8 [cytosol] + 0.5 O2 [cytosol] => 2 H [periplasm] + Ubiquinone 8 [cytosol] + H2O [cytosol] | several | - | (appC [b0978] and appB [b0979]) or (cydA [b0733] and cydB [b0734]) | -
cytochrome oxidase bo3 ubiquinol 8 4 protons periplasm | 4 H [cytosol] + Ubiquinol 8 [cytosol] + 0.5 O2 [cytosol] => 4 H [periplasm] + Ubiquinone 8 [cytosol] + H2O [cytosol] | several | - | cyoD [b0429] and cyoC [b0430] and cyoB [b0431] and cyoA [b0432] | -
formate dehydrogenase quinone 8 periplasm | Formate [periplasm] + Ubiquinone 8 [cytosol] + 2 H [cytosol] => CO2 [cytosol] + Ubiquinol 8 [cytosol] + H [periplasm] | several | - | (fdoI [b3892] and fdoH [b3893] and fdoG [b3894]) or (fdnG [b1474] and fdnH [b1475] and fdnI [b1476]) | -
glycerol 3 phosphate dehydrogenase ubiquinone 8 | Ubiquinone 8 + Glycerol 3 phosphate => Dihydroxyacetone phosphate + Ubiquinol 8 | cytosol | - | (glpA [b2241] and glpB [b2242] and glpC [b2243]) or glpD [b3426] | -
Glucose dehydrogenase ubiquinone 8 as acceptor periplasm | Ubiquinone 8 [cytosol] + H2O [periplasm] + D Glucose [periplasm] => Ubiquinol 8 [cytosol] + D Gluconate [periplasm] + H [periplasm] | several | - | yliI [b0837] or gcd [b0124] | -
hydrogenase ubiquinone 8 2 protons periplasm | H2 [cytosol] + Ubiquinone 8 [cytosol] + 2 H [cytosol] => 2 H [periplasm] + Ubiquinol 8 [cytosol] | several | - | (hyaA [b0972] and hyaB [b0973] and hyaC [b0974]) or (hybC [b2994] and hybO [b2997]) or (hycG [b2719] and hycF [b2720] and hycE [b2721] and hycD [b2722] and hycC [b2723] and hycB [b2724]) | -
D lactate dehydrogenase | D Lactate + Ubiquinone 8 => Pyruvate + Ubiquinol 8 | cytosol | - | dld [b2133] | -
pyruvate oxidase | H2O + Pyruvate + Ubiquinone 8 => CO2 + Ubiquinol 8 + Acetate | cytosol | - | poxB [b0871] | -
L Lactate dehydrogenase ubiquinone | L Lactate + Ubiquinone 8 => Ubiquinol 8 + Pyruvate | cytosol | 1.1.2.3 | lldD [b3605] | -
NADH dehydrogenase ubiquinone 8 3 protons periplasm | Nicotinamide adenine dinucleotide reduced [cytosol] + Ubiquinone 8 [cytosol] + 4 H [cytosol] => Ubiquinol 8 [cytosol] + NAD+ [cytosol] + 3 H [periplasm] | several | 1.6.5.3 | nuoN [b2276] and nuoM [b2277] and nuoL [b2278] and nuoK [b2279] and nuoJ [b2280] and nuoI [b2281] and nuoH [b2282] and nuoG [b2283] and nuoF [b2284] and nuoE [b2285] and nuoC [b2286] and nuoB [b2287] and nuoA [b2288] | -
NADH dehydrogenase ubiquinone 8 | Nicotinamide adenine dinucleotide reduced + Ubiquinone 8 + H => Ubiquinol 8 + NAD+ | cytosol | - | ndh [b1109] | -
NADPH Quinone Reductase Ubiquinone 8 | Nicotinamide adenine dinucleotide phosphate reduced + Ubiquinone 8 + H => Ubiquinol 8 + NADP+ | cytosol | - | mdaB [b3028] | -
NAD transhydrogenase | Nicotinamide adenine dinucleotide phosphate reduced + NAD+ => NADP+ + Nicotinamide adenine dinucleotide reduced | cytosol | 1.6.1.1, 1.6.1.2, 1.6.1.3 | sthA [b3962] or (pntB [b1602] and pntA [b1603]) | -
Nitrate reductase Ubiquinol 8 periplasm | Nitrate [cytosol] + Ubiquinol 8 [cytosol] + 2 H [cytosol] => 2 H [periplasm] + Ubiquinone 8 [cytosol] + Nitrite [cytosol] + H2O [cytosol] | several | - | (narV [b1465] and narW [b1466] and narY [b1467] and narZ [b1468]) or (narG [b1224] and narH [b1225] and narJ [b1226] and narI [b1227]) | -
nitrite Reductase NADH | 3 Nicotinamide adenine dinucleotide reduced + Nitrite + 5 H => Ammonium + 2 H2O + 3 NAD+ | cytosol | 1.7.1.15, 1.7.1.4 | nirB [b3365] and nirD [b3366] | -
polyphosphate kinase | Diphosphate + ATP <=> ADP + Inorganic triphosphate | cytosol | - | ppk [b2501] | -
polyphosphate kinase | Phosphate + ATP <=> ADP + Diphosphate | cytosol | - | ppk [b2501] | -
quinol monooxygenase Ubiquinol 8 | 2 O2 + Ubiquinol 8 => Ubiquinone 8 + 2 Superoxide anion + 2 H | cytosol | - | ygiN [b3029] | -
succinate dehydrogenase irreversible | Ubiquinone 8 + Succinate => Fumarate + Ubiquinol 8 | cytosol | - | sdhC [b0721] and sdhD [b0722] and sdhA [b0723] and sdhB [b0724] | -
NAD P transhydrogenase periplasm | Nicotinamide adenine dinucleotide reduced [cytosol] + 2 H [periplasm] + NADP+ [cytosol] => Nicotinamide adenine dinucleotide phosphate reduced [cytosol] + 2 H [cytosol] + NAD+ [cytosol] | several | 1.6.1.1 | pntB [b1602] and pntA [b1603] | -
thioredoxin reductase NADPH | Oxidized thioredoxin + Nicotinamide adenine dinucleotide phosphate reduced + H => Reduced thioredoxin + NADP+ | cytosol | 1.6.4.5, 1.8.1.9 | (trxA [b3781] and (trxB [b0888] and trxB [b0888])) or trxC [b2582] | -
cytochrome oxidase bd menaquinol 8 2 protons periplasm | Menaquinol 8 [cytosol] + 2 H [cytosol] + 0.5 O2 [cytosol] => 2 H [periplasm] + Menaquinone 8 [cytosol] + H2O [cytosol] | several | - | appC [b0978] and appB [b0979] | -
Formate Dehydrogenase menaquinone 8 periplasm | 2 H [cytosol] + Menaquinone 8 [cytosol] + Formate [periplasm] => CO2 [cytosol] + Menaquinol 8 [cytosol] + H [periplasm] | several | - | (fdnG [b1474] and fdnH [b1475] and fdnI [b1476]) or (fdoI [b3892] and fdoH [b3893] and fdoG [b3894]) | -
Dimethyl sulfoxide reductase Menaquinol 8 | Dimethyl sulfoxide + Menaquinol 8 => H2O + Dimethyl sulfide + Menaquinone 8 | cytosol | - | (ynfE [b1587] and ynfF [b1588] and ynfG [b1589] and ynfH [b1590]) or (dmsA [b0894] and dmsB [b0895] and dmsC [b0896]) | -
glycerol 3 phosphate dehydrogenase menaquinone 8 | Glycerol 3 phosphate + Menaquinone 8 => Menaquinol 8 + Dihydroxyacetone phosphate | cytosol | - | glpA [b2241] and glpB [b2242] and glpC [b2243] | -
Dimethyl sulfoxide reductase Menaquinol 8 periplasm | Menaquinol 8 [cytosol] + Dimethyl sulfoxide [periplasm] => Menaquinone 8 [cytosol] + H2O [periplasm] + Dimethyl sulfide [periplasm] | several | - | torZ [b1872] and torY [b1873] | -
Hydrogenase menaquinone8 2 protons periplasm | H2 [cytosol] + Menaquinone 8 [cytosol] + 2 H [cytosol] => Menaquinol 8 [cytosol] + 2 H [periplasm] | several | - | (hyaA [b0972] and hyaB [b0973] and hyaC [b0974]) or (hybC [b2994] and hybO [b2997]) | -
Nitrate reductase Menaquinol 8 periplasm | Menaquinol 8 [cytosol] + Nitrate [cytosol] + 2 H [cytosol] => H2O [cytosol] + Menaquinone 8 [cytosol] + Nitrite [cytosol] + 2 H [periplasm] | several | - | (narV [b1465] and narW [b1466] and narY [b1467] and narZ [b1468]) or (narG [b1224] and narH [b1225] and narJ [b1226] and narI [b1227]) | -
L Lactate dehydrogenase menaquinone | L Lactate + Menaquinone 8 => Pyruvate + Menaquinol 8 | cytosol | 1.1.2.3 | lldD [b3605] | -
quinol monooxygenase menaquinol 8 | Menaquinol 8 + 2 O2 => 2 Superoxide anion + Menaquinone 8 + 2 H | cytosol | - | ygiN [b3029] | -
NADH dehydrogenase menaquinone 8 0 protons | Nicotinamide adenine dinucleotide reduced + Menaquinone 8 + H => Menaquinol 8 + NAD+ | cytosol | - | ndh [b1109] | -
Trimethylamine N oxide reductase menaquinol 8 | Menaquinol 8 + H + Trimethylamine N oxide => Menaquinone 8 + trimethylamine + H2O | cytosol | - | (ynfE [b1587] and ynfF [b1588] and ynfG [b1589] and ynfH [b1590]) or (dmsA [b0894] and dmsB [b0895] and dmsC [b0896]) | -
NADH dehydrogenase menaquinone 8 3 protons periplasm | Nicotinamide adenine dinucleotide reduced [cytosol] + Menaquinone 8 [cytosol] + 4 H [cytosol] => 3 H [periplasm] + NAD+ [cytosol] + Menaquinol 8 [cytosol] | several | 1.6.5.3 | nuoN [b2276] and nuoM [b2277] and nuoL [b2278] and nuoK [b2279] and nuoJ [b2280] and nuoI [b2281] and nuoH [b2282] and nuoG [b2283] and nuoF [b2284] and nuoE [b2285] and nuoC [b2286] and nuoB [b2287] and nuoA [b2288] | -
Trimethylamine N oxide reductase menaquinol 8 periplasm | Menaquinol 8 [cytosol] + Trimethylamine N oxide [periplasm] + H [periplasm] => Menaquinone 8 [cytosol] + trimethylamine [periplasm] + H2O [periplasm] | several | - | (torZ [b1872] and torY [b1873]) or (torC [b0996] and torA [b0997]) | -
NADPH Quinone Reductase Menaquinone 8 | Nicotinamide adenine dinucleotide phosphate reduced + Menaquinone 8 + H => NADP+ + Menaquinol 8 | cytosol | - | mdaB [b3028] | -
Dimethyl sulfoxide reductase Demethylmenaquinol 8 | Dimethyl sulfoxide + 2 Demethylmenaquinol 8 => H2O + 2 Demethylmenaquinone 8 + Dimethyl sulfide | cytosol | - | dmsA [b0894] and dmsB [b0895] and dmsC [b0896] | -
glycerol 3 phosphate dehydrogenase demethylmenaquinone 8 | Glycerol 3 phosphate + 2 Demethylmenaquinone 8 => Dihydroxyacetone phosphate + 2 Demethylmenaquinol 8 | cytosol | 1.1.99.5 | glpA [b2241] and glpB [b2242] and glpC [b2243] | -
Dimethyl sulfoxide reductase Demethylmenaquinol 8 periplasm | 2 Demethylmenaquinol 8 [cytosol] + Dimethyl sulfoxide [periplasm] => H2O [periplasm] + Dimethyl sulfide [periplasm] + 2 Demethylmenaquinone 8 [cytosol] | several | - | torZ [b1872] and torY [b1873] | -
Hydrogenase Demethylmenaquinone 8 2 protons periplasm | H2 [cytosol] + 2 Demethylmenaquinone 8 [cytosol] + 2 H [cytosol] => 2 Demethylmenaquinol 8 [cytosol] + 2 H [periplasm] | several | 1.18.99.1 | (hyaA [b0972] and hyaB [b0973] and hyaC [b0974]) or (hybC [b2994] and hybO [b2997]) | -
Trimethylamine N oxide reductase demethylmenaquinol 8 | H + Trimethylamine N oxide + 2 Demethylmenaquinol 8 => H2O + 2 Demethylmenaquinone 8 + trimethylamine | cytosol | - | dmsA [b0894] and dmsB [b0895] and dmsC [b0896] | -
NADH dehydrogenase demethylmenaquinone 8 3 protons periplasm | Nicotinamide adenine dinucleotide reduced [cytosol] + 2 Demethylmenaquinone 8 [cytosol] + 4 H [cytosol] => 3 H [periplasm] + 2 Demethylmenaquinol 8 [cytosol] + NAD+ [cytosol] | several | 1.6.5.3 | nuoN [b2276] and nuoM [b2277] and nuoL [b2278] and nuoK [b2279] and nuoJ [b2280] and nuoI [b2281] and nuoH [b2282] and nuoG [b2283] and nuoF [b2284] and nuoE [b2285] and nuoC [b2286] and nuoB [b2287] and nuoA [b2288] | -
Trimethylamine N oxide reductase demethylmenaquinol 8 periplasm | 2 Demethylmenaquinol 8 [cytosol] + Trimethylamine N oxide [periplasm] + H [periplasm] => trimethylamine [periplasm] + 2 Demethylmenaquinone 8 [cytosol] + H2O [periplasm] | several | - | (torZ [b1872] and torY [b1873]) or (torC [b0996] and torA [b0997]) | -
NADH dehydrogenase demethylmenaquinone 8 0 protons | Nicotinamide adenine dinucleotide reduced + 2 Demethylmenaquinone 8 + H => 2 Demethylmenaquinol 8 + NAD+ | cytosol | - | ndh [b1109] | -
NADPH Quinone Reductase 2 Demethylmenaquinone 8 | H + 2 Demethylmenaquinone 8 + Nicotinamide adenine dinucleotide phosphate reduced => NADP+ + 2 Demethylmenaquinol 8 | cytosol | - | mdaB [b3028] | -

Genes: atpF, atpE, atpB, atpC, atpD, atpG, atpA, atpH, atpI, caiB, caiC, caiD, appC, appB, cydA, cydB, cyoD, cyoC, cyoB, cyoA, ynfE, ynfF, ynfG, ynfH, dmsA, dmsB, dmsC, torZ, torY, fdoI, fdoH, fdoG, fdnG, fdnH, fdnI, glpA, glpB, glpC, glpD, yliI, gcd, hyaA, hyaB, hyaC, hybC, hybO, hycG, hycF, hycE, hycD, hycC, hycB, dld, lldD, ndh, nuoN, nuoM, nuoL, nuoK, nuoJ, nuoI, nuoH, nuoG, nuoF, nuoE, nuoC, nuoB, nuoA, mdaB, sthA, pntB, pntA, narV, narW, narY, narZ, narG, narH, narJ, narI, nirB, nirD, poxB, ppk, ygiN, sdhC, sdhD, sdhA, sdhB, torC, torA, trxA, trxB, trxC